Transport, Inner Membrane in Acetanaerobacterium elongatum CGMCC 1 5012
Subsystem of EMBL GEMs Acetanaerobacterium elongatum CGMCC 1 5012, a genome-scale metabolic model of Acetanaerobacterium elongatum CGMCC 1 5012. It holds 85 reactions and 33 genes.
The model file names no subsystems; reactions are grouped by the subsystem or pathway that their identifiers have in BiGG, VMH, KEGG or MetaCyc, so a group may be only a fragment of its pathway.

reaction | equation | compartment | EC | gene rule | PMID
12DGR120tipp: 1,2 diacylglycerol transport via flipping (periplasm to cytoplasm, n-C12:0) | 1,2-Diacyl-sn-glycerol (didodecanoyl, n-C12:0) [periplasm] => 1,2-Diacyl-sn-glycerol (didodecanoyl, n-C12:0) [cytosol] | several | - | - | -
12DGR141tipp: 1,2 diacylglycerol transport via flipping (periplasm to cytoplasm, n-C14:1) | 1,2-Diacyl-sn-glycerol (ditetradec-7-enoyl, n-C14:1) [periplasm] => 1,2-Diacyl-sn-glycerol (ditetradec-7-enoyl, n-C14:1) [cytosol] | several | - | - | -
12DGR161tipp: 1,2 diacylglycerol transport via flipping (periplasm to cytoplasm, n-C16:1) | 1,2-Diacyl-sn-glycerol (dihexadec-9-enoyl, n-C16:1) [periplasm] => 1,2-Diacyl-sn-glycerol (dihexadec-9-enoyl, n-C16:1) [cytosol] | several | - | - | -
12DGR180tipp: 1,2 diacylglycerol transport via flipping (periplasm to cytoplasm, n-C18:0) | 1,2-Diacyl-sn-glycerol (dioctadecanoyl, n-C18:0) [periplasm] => 1,2-Diacyl-sn-glycerol (dioctadecanoyl, n-C18:0) [cytosol] | several | - | - | -
12DGR181tipp: 1,2 diacylglycerol transport via flipping (periplasm to cytoplasm, n-C18:1) | 1,2-Diacyl-sn-glycerol (dioctadec-11-enoyl, n-C18:1) [periplasm] => 1,2-Diacyl-sn-glycerol (dioctadec-11-enoyl, n-C18:1) [cytosol] | several | - | - | -
2AGPE120tipp: 2-Acyl-sn-glycero-3-phosphoethanolamine (n-C12:0) transporter via facilitated diffusion (periplasm) | 2-Acyl-sn-glycero-3-phosphoethanolamine (n-C12:0) [periplasm] => 2-Acyl-sn-glycero-3-phosphoethanolamine (n-C12:0) [cytosol] | several | - | - | -
2AGPE140tipp: 2-Acyl-sn-glycero-3-phosphoethanolamine (n-C14:0) transporter via facilitated diffusion (periplasm) | 2-Acyl-sn-glycero-3-phosphoethanolamine (n-C14:0) [periplasm] => 2-Acyl-sn-glycero-3-phosphoethanolamine (n-C14:0) [cytosol] | several | - | - | -
2AGPE141tipp: 2-Acyl-sn-glycero-3-phosphoethanolamine (n-C14:1) transporter via facilitated diffusion (periplasm) | 2-Acyl-sn-glycero-3-phosphoethanolamine (n-C14:1) [periplasm] => 2-Acyl-sn-glycero-3-phosphoethanolamine (n-C14:1) [cytosol] | several | - | - | -
2AGPE160tipp: 2-Acyl-sn-glycero-3-phosphoethanolamine (n-C16:0) transporter via facilitated diffusion (periplasm) | 2-Acyl-sn-glycero-3-phosphoethanolamine (n-C16:0) [periplasm] => 2-Acyl-sn-glycero-3-phosphoethanolamine (n-C16:0) [cytosol] | several | - | - | -
2AGPE161tipp: 2-Acyl-sn-glycero-3-phosphoethanolamine (n-C16:1) transporter via facilitated diffusion (periplasm) | 2-Acyl-sn-glycero-3-phosphoethanolamine (n-C16:1) [periplasm] => 2-Acyl-sn-glycero-3-phosphoethanolamine (n-C16:1) [cytosol] | several | - | - | -
2AGPE180tipp: 2-Acyl-sn-glycero-3-phosphoethanolamine (n-C18:0) transporter via facilitated diffusion (periplasm) | 2-Acyl-sn-glycero-3-phosphoethanolamine (n-C18:0) [periplasm] => 2-Acyl-sn-glycero-3-phosphoethanolamine (n-C18:0) [cytosol] | several | - | - | -
2AGPG120tipp: 2-Acyl-sn-glycero-3-phosphoglycerol (n-C12:0) transporter via facilitated diffusion (periplasm) | 2-Acyl-sn-glycero-3-phosphoglycerol (n-C12:0) [periplasm] => 2-Acyl-sn-glycero-3-phosphoglycerol (n-C12:0) [cytosol] | several | - | - | -
2AGPG140tipp: 2-Acyl-sn-glycero-3-phosphoglycerol (n-C14:0) transporter via facilitated diffusion (periplasm) | 2-Acyl-sn-glycero-3-phosphoglycerol (n-C14:0) [periplasm] => 2-Acyl-sn-glycero-3-phosphoglycerol (n-C14:0) [cytosol] | several | - | - | -
2AGPG141tipp: 2-Acyl-sn-glycero-3-phosphoglycerol (n-C14:1) transporter via facilitated diffusion (periplasm) | 2-Acyl-sn-glycero-3-phosphoglycerol (n-C14:1) [periplasm] => 2-Acyl-sn-glycero-3-phosphoglycerol (n-C14:1) [cytosol] | several | - | - | -
2AGPG160tipp: 2-Acyl-sn-glycero-3-phosphoglycerol (n-C16:0) transporter via facilitated diffusion (periplasm) | 2-Acyl-sn-glycero-3-phosphoglycerol (n-C16:0) [periplasm] => 2-Acyl-sn-glycero-3-phosphoglycerol (n-C16:0) [cytosol] | several | - | - | -
2AGPG161tipp: 2-Acyl-sn-glycero-3-phosphoglycerol (n-C16:1) transporter via facilitated diffusion (periplasm) | 2-Acyl-sn-glycero-3-phosphoglycerol (n-C16:1) [periplasm] => 2-Acyl-sn-glycero-3-phosphoglycerol (n-C16:1) [cytosol] | several | - | - | -
4HOXPACt2pp: 4 hydroxyphenylacetate transport in via proton symport periplasm | H+ [periplasm] + 4-Hydroxyphenylacetate [periplasm] => H+ [cytosol] + 4-Hydroxyphenylacetate [cytosol] | several | - | WP_092641602.1 | -
ACt4pp: Na+/Acetate symport (periplasm) | Acetate [periplasm] + Sodium [periplasm] <=> Acetate [cytosol] + Sodium [cytosol] | several | - | - | -
ADEt2rpp: Adenine transport via proton symport (reversible) (periplasm) | Adenine [periplasm] + H+ [periplasm] <=> Adenine [cytosol] + H+ [cytosol] | several | - | WP_092637568.1 | -
ALAALAabcpp: D-alanyl-D-alanine (DalaDala) transport via ABC system (periplasm) | ATP [cytosol] + H2O [cytosol] + D-Alanyl-D-alanine [periplasm] => ADP [cytosol] + D-Alanyl-D-alanine [cytosol] + H+ [cytosol] + Phosphate [cytosol] | several | - | WP_092640794.1 and WP_092640797.1 and WP_092640800.1 and WP_092640803.1 and WP_092640806.1 | -
ALLabcpp: D-allose transport via ABC system (periplasm) | ATP [cytosol] + H2O [cytosol] + D-Allose [periplasm] => ADP [cytosol] + D-Allose [cytosol] + H+ [cytosol] + Phosphate [cytosol] | several | - | WP_092643654.1 and WP_092643657.1 and WP_092643667.1 | -
ARBt3ipp: L-arabinose transport via proton antiport (periplasm) | L-Arabinose [cytosol] + H+ [periplasm] => H+ [cytosol] + L-Arabinose [periplasm] | several | - | WP_092643433.1 | -
ASO3t4pp: Arsenite transporter via sodium antiport (periplasm) | Arsenite [cytosol] + Sodium [periplasm] => Sodium [cytosol] + Arsenite [periplasm] | several | - | WP_092638740.1 | -
CELBpts: Cellobiose transport via PEPPyr PTS | Phosphoenolpyruvate [cytosol] + Cellobiose [extracellular space] => Pyruvate [cytosol] + 6pgg c [cytosol] | several | - | - | -
CGLYabcpp: L-Cysteinylglycine (Cys-Gly) transport via ABC system (periplasm) | ATP [cytosol] + H2O [cytosol] + Cys-Gly [periplasm] => ADP [cytosol] + Cys-Gly [cytosol] + H+ [cytosol] + Phosphate [cytosol] | several | - | WP_092640794.1 and WP_092640797.1 and WP_092640800.1 and WP_092640803.1 and WP_092640806.1 | -
CO2tpp: CO2 transporter via diffusion (periplasm) | CO2 [periplasm] <=> CO2 [cytosol] | several | - | none (spontaneous) | -
CUabcpp: Copper transport via ABC system (periplasm) | ATP [cytosol] + H2O [cytosol] + Cu2+ [periplasm] => ADP [cytosol] + Cu2+ [cytosol] + H+ [cytosol] + Phosphate [cytosol] | several | 3.6.3.4 | WP_092641241.1 | -
CYStpp: L-cysteine export via facilitated transport | L-Cysteine [cytosol] => L-Cysteine [periplasm] | several | - | WP_092642739.1 | -
ETOHtrpp: Ethanol reversible transport via diffusion (periplasm) | Ethanol [periplasm] <=> Ethanol [cytosol] | several | - | none (spontaneous) | -
FACOAL50It2pp: Fatty-acid--CoA ligase (isovalerate transport via vectoral Co-A coupling) | ATP [cytosol] + CoA [cytosol] + H+ [periplasm] + 3-Methylbutanoic acid [periplasm] => AMP [cytosol] + H+ [cytosol] + Diphosphate [cytosol] + Isovaleryl-CoA [cytosol] | several | - | - | -
FE2Gabcpp: Iron (II) transport via ABC system (GTP) (periplasm) | GTP [cytosol] + H2O [cytosol] + Fe2+ [periplasm] => Fe2+ [cytosol] + GDP [cytosol] + H+ [cytosol] + Phosphate [cytosol] | several | - | WP_092640392.1 | -
FE3Gabcpp: Iron (III) transport via ABC system (GTP) (periplasm) | GTP [cytosol] + H2O [cytosol] + Fe3+ [periplasm] => Fe3+ [cytosol] + GDP [cytosol] + H+ [cytosol] + Phosphate [cytosol] | several | - | WP_092640392.1 | -
FEENTERtpp: Enterochelin transport (secretion) | Enterochelin [cytosol] + H+ [periplasm] => H+ [cytosol] + Enterochelin [periplasm] | several | - | WP_092641102.1 | -
G3PGabcpp: Sn-glycerol-3-phosphoglycerol transport via ABC system (periplasm) | ATP [cytosol] + H2O [cytosol] + Glycerophosphoglycerol [periplasm] => ADP [cytosol] + Glycerophosphoglycerol [cytosol] + H+ [cytosol] + Phosphate [cytosol] | several | - | - | -
GALabcpp: D-galactose transport via ABC system (periplasm) | ATP [cytosol] + H2O [cytosol] + D-Galactose [periplasm] => ADP [cytosol] + D-Galactose [cytosol] + H+ [cytosol] + Phosphate [cytosol] | several | 3.6.3.17 | (WP_092637898.1 and WP_092637900.1 and WP_092637902.1 and WP_092637904.1) or (WP_092637900.1 and WP_092637902.1 and WP_092637904.1 and WP_092641483.1) | -
GALURt2rpp: D-galacturonate transport via proton symport, reversible (periplasm) | D-Galacturonate [periplasm] + H+ [periplasm] <=> D-Galacturonate [cytosol] + H+ [cytosol] | several | - | - | -
GLCNt2rpp: D-gluconate transport via proton symport, reversible (periplasm) | D-Gluconate [periplasm] + H+ [periplasm] <=> D-Gluconate [cytosol] + H+ [cytosol] | several | - | WP_092637418.1 | -
GLYCtpp: Glycerol transport via channel (periplasm) | Glycerol [cytosol] <=> Glycerol [periplasm] | several | - | none (spontaneous) | -
H2Otpp: H2O transport via diffusion (periplasm) | H2O [periplasm] <=> H2O [cytosol] | several | - | none (spontaneous) | -
H2tpp: Hydrogen transport diffusion (periplasm) | H2 [periplasm] <=> H2 [cytosol] | several | - | none (spontaneous) | -
HEXt2rpp: Hexanoate transport via proton symport, reversible (periplasm) | H+ [periplasm] + Hexanoate (n-C6:0) [periplasm] <=> H+ [cytosol] + Hexanoate (n-C6:0) [cytosol] | several | - | - | -
LCTSt3ipp: Lactose transport via proton aniport (periplasm) | Lactose [cytosol] + H+ [periplasm] => H+ [cytosol] + Lactose [periplasm] | several | - | WP_092643433.1 | -
MEOHtrpp: Methanol reversible transport via diffusion (periplasm) | Methanol [periplasm] <=> Methanol [cytosol] | several | - | none (spontaneous) | -
NO3t2pp: Nitrate transport in via proton symport (periplasm) | H+ [periplasm] + Nitrate [periplasm] => H+ [cytosol] + Nitrate [cytosol] | several | - | - | -
PA120abcpp: Phosphatidate transport via ABC system (n-C12:0, periplasm) | ATP [cytosol] + H2O [cytosol] + 1,2-didodecanoyl-sn-glycerol 3-phosphate [cytosol] => ADP [cytosol] + H+ [cytosol] + Phosphate [cytosol] + 1,2-didodecanoyl-sn-glycerol 3-phosphate [periplasm] | several | - | WP_092637574.1 | -
PA141abcpp: Phosphatidate transport via ABC system (n-C14:1, periplasm) | ATP [cytosol] + H2O [cytosol] + 1,2-ditetradec-7-enoyl-sn-glycerol 3-phosphate [cytosol] => ADP [cytosol] + H+ [cytosol] + Phosphate [cytosol] + 1,2-ditetradec-7-enoyl-sn-glycerol 3-phosphate [periplasm] | several | - | WP_092637574.1 | -
PA161abcpp: Phosphatidate transport via ABC system (n-C16:1, periplasm) | ATP [cytosol] + H2O [cytosol] + 1,2-dihexadec-9-enoyl-sn-glycerol 3-phosphate [cytosol] => ADP [cytosol] + H+ [cytosol] + Phosphate [cytosol] + 1,2-dihexadec-9-enoyl-sn-glycerol 3-phosphate [periplasm] | several | - | WP_092637574.1 | -
PA180abcpp: Phosphatidate transport via ABC system (n-C18:0, periplasm) | ATP [cytosol] + H2O [cytosol] + 1,2-dioctadecanoyl-sn-glycerol 3-phosphate [cytosol] => ADP [cytosol] + H+ [cytosol] + Phosphate [cytosol] + 1,2-dioctadecanoyl-sn-glycerol 3-phosphate [periplasm] | several | - | WP_092637574.1 | -
PA181abcpp: Phosphatidate transport via ABC system (n-C18:1, periplasm) | ATP [cytosol] + H2O [cytosol] + 1,2-dioctadec-11-enoyl-sn-glycerol 3-phosphate [cytosol] => ADP [cytosol] + H+ [cytosol] + Phosphate [cytosol] + 1,2-dioctadec-11-enoyl-sn-glycerol 3-phosphate [periplasm] | several | - | WP_092637574.1 | -
PE120abcpp: Phosphatidylethanolamine transport via ABC system (n-C12:0, periplasm) | ATP [cytosol] + H2O [cytosol] + Phosphatidylethanolamine (didodecanoyl, n-C12:0) [cytosol] => ADP [cytosol] + H+ [cytosol] + Phosphate [cytosol] + Phosphatidylethanolamine (didodecanoyl, n-C12:0) [periplasm] | several | - | WP_092637574.1 | -
PE140abcpp: Phosphatidylethanolamine transport via ABC system (n-C14:0, periplasm) | ATP [cytosol] + H2O [cytosol] + Phosphatidylethanolamine (ditetradecanoyl, n-C14:0) [cytosol] => ADP [cytosol] + H+ [cytosol] + Phosphate [cytosol] + Phosphatidylethanolamine (ditetradecanoyl, n-C14:0) [periplasm] | several | - | WP_092637574.1 | -
PE141abcpp: Phosphatidylethanolamine transport via ABC system (n-C14:1, periplasm) | ATP [cytosol] + H2O [cytosol] + Phosphatidylethanolamine (ditetradec-7-enoyl, n-C14:1) [cytosol] => ADP [cytosol] + H+ [cytosol] + Phosphate [cytosol] + Phosphatidylethanolamine (ditetradec-7-enoyl, n-C14:1) [periplasm] | several | - | WP_092637574.1 | -
PE160abcpp: Phosphatidylethanolamine transport via ABC system (n-C16:0, periplasm) | ATP [cytosol] + H2O [cytosol] + Phosphatidylethanolamine (dihexadecanoyl, n-C16:0) [cytosol] => ADP [cytosol] + H+ [cytosol] + Phosphate [cytosol] + Phosphatidylethanolamine (dihexadecanoyl, n-C16:0) [periplasm] | several | - | WP_092637574.1 | -
PE161abcpp: Phosphatidylethanolamine transport via ABC system (n-C16:1, periplasm) | ATP [cytosol] + H2O [cytosol] + Phosphatidylethanolamine (dihexadec-9enoyl, n-C16:1) [cytosol] => ADP [cytosol] + H+ [cytosol] + Phosphate [cytosol] + Phosphatidylethanolamine (dihexadec-9enoyl, n-C16:1) [periplasm] | several | - | WP_092637574.1 | -
PE180abcpp: Phosphatidylethanolamine transport via ABC system (n-C18:0, periplasm) | ATP [cytosol] + H2O [cytosol] + Phosphatidylethanolamine (dioctadecanoyl, n-C18:0) [cytosol] => ADP [cytosol] + H+ [cytosol] + Phosphate [cytosol] + Phosphatidylethanolamine (dioctadecanoyl, n-C18:0) [periplasm] | several | - | WP_092637574.1 | -
PG120abcpp: Phosphatidylglycerol transport via ABC system (n-C12:0, periplasm) | ATP [cytosol] + H2O [cytosol] + Phosphatidylglycerol (didodecanoyl, n-C12:0) [cytosol] => ADP [cytosol] + H+ [cytosol] + Phosphate [cytosol] + Phosphatidylglycerol (didodecanoyl, n-C12:0) [periplasm] | several | - | WP_092637574.1 | -
PG140abcpp: Phosphatidylglycerol transport via ABC system (n-C14:0, periplasm) | ATP [cytosol] + H2O [cytosol] + Phosphatidylglycerol (ditetradecanoyl, n-C14:0) [cytosol] => ADP [cytosol] + H+ [cytosol] + Phosphate [cytosol] + Phosphatidylglycerol (ditetradecanoyl, n-C14:0) [periplasm] | several | - | WP_092637574.1 | -
PG141abcpp: Phosphatidylglycerol transport via ABC system (n-C14:1, periplasm) | ATP [cytosol] + H2O [cytosol] + Phosphatidylglycerol (ditetradec-7-enoyl, n-C14:1) [cytosol] => ADP [cytosol] + H+ [cytosol] + Phosphate [cytosol] + Phosphatidylglycerol (ditetradec-7-enoyl, n-C14:1) [periplasm] | several | - | WP_092637574.1 | -
PG160abcpp: Phosphatidylglycerol transport via ABC system (n-C16:0, periplasm) | ATP [cytosol] + H2O [cytosol] + Phosphatidylglycerol (dihexadecanoyl, n-C16:0) [cytosol] => ADP [cytosol] + H+ [cytosol] + Phosphate [cytosol] + Phosphatidylglycerol (dihexadecanoyl, n-C16:0) [periplasm] | several | - | WP_092637574.1 | -
PG161abcpp: Phosphatidylglycerol transport via ABC system (n-C16:1, periplasm) | ATP [cytosol] + H2O [cytosol] + Phosphatidylglycerol (dihexadec-9-enoyl, n-C16:1) [cytosol] => ADP [cytosol] + H+ [cytosol] + Phosphate [cytosol] + Phosphatidylglycerol (dihexadec-9-enoyl, n-C16:1) [periplasm] | several | - | WP_092637574.1 | -
PG180abcpp: Phosphatidylglycerol transport via ABC system (n-C18:0, periplasm) | ATP [cytosol] + H2O [cytosol] + Phosphatidylglycerol (dioctadecanoyl, n-C18:0) [cytosol] => ADP [cytosol] + H+ [cytosol] + Phosphate [cytosol] + Phosphatidylglycerol (dioctadecanoyl, n-C18:0) [periplasm] | several | - | WP_092637574.1 | -
PG181abcpp: Phosphatidylglycerol transport via ABC system (n-C18:1, periplasm) | ATP [cytosol] + H2O [cytosol] + Phosphatidylglycerol (dioctadec-11-enoyl, n-C18:1) [cytosol] => ADP [cytosol] + H+ [cytosol] + Phosphate [cytosol] + Phosphatidylglycerol (dioctadec-11-enoyl, n-C18:1) [periplasm] | several | - | WP_092637574.1 | -
PGP120abcpp: Phosphatidylglycerophosphate transport via ABC system (n-C12:0, periplasm) | ATP [cytosol] + H2O [cytosol] + Phosphatidylglycerophosphate (didodecanoyl, n-C12:0) [cytosol] => ADP [cytosol] + H+ [cytosol] + Phosphate [cytosol] + Phosphatidylglycerophosphate (didodecanoyl, n-C12:0) [periplasm] | several | - | WP_092637574.1 | -
PGP140abcpp: Phosphatidylglycerophosphate transport via ABC system (n-C14:0, periplasm) | ATP [cytosol] + H2O [cytosol] + Phosphatidylglycerophosphate (ditetradecanoyl, n-C14:0) [cytosol] => ADP [cytosol] + H+ [cytosol] + Phosphate [cytosol] + Phosphatidylglycerophosphate (ditetradecanoyl, n-C14:0) [periplasm] | several | - | WP_092637574.1 | -
PGP141abcpp: Phosphatidylglycerophosphate transport via ABC system (n-C14:1, periplasm) | ATP [cytosol] + H2O [cytosol] + Phosphatidylglycerophosphate (ditetradec-7-enoyl, n-C14:1) [cytosol] => ADP [cytosol] + H+ [cytosol] + Phosphate [cytosol] + Phosphatidylglycerophosphate (ditetradec-7-enoyl, n-C14:1) [periplasm] | several | - | WP_092637574.1 | -
PGP160abcpp: Phosphatidylglycerophosphate transport via ABC system (n-C16:0, periplasm) | ATP [cytosol] + H2O [cytosol] + Phosphatidylglycerophosphate (dihexadecanoyl, n-C16:0) [cytosol] => ADP [cytosol] + H+ [cytosol] + Phosphate [cytosol] + Phosphatidylglycerophosphate (dihexadecanoyl, n-C16:0) [periplasm] | several | - | WP_092637574.1 | -
PGP161abcpp: Phosphatidylglycerophosphate transport via ABC system (n-C16:1, periplasm) | ATP [cytosol] + H2O [cytosol] + Phosphatidylglycerophosphate (dihexadec-9-enoyl, n-C16:1) [cytosol] => ADP [cytosol] + H+ [cytosol] + Phosphate [cytosol] + Phosphatidylglycerophosphate (dihexadec-9-enoyl, n-C16:1) [periplasm] | several | - | WP_092637574.1 | -
PGP180abcpp: Phosphatidylglycerophosphate transport via ABC system (n-C18:0, periplasm) | ATP [cytosol] + H2O [cytosol] + Phosphatidylglycerophosphate (dioctadecanoyl, n-C18:0) [cytosol] => ADP [cytosol] + H+ [cytosol] + Phosphate [cytosol] + Phosphatidylglycerophosphate (dioctadecanoyl, n-C18:0) [periplasm] | several | - | WP_092637574.1 | -
PGP181abcpp: Phosphatidylglycerophosphate transport via ABC system (n-C18:1, periplasm) | ATP [cytosol] + H2O [cytosol] + Phosphatidylglycerophosphate (dioctadec-11-enoyl, n-C18:1) [cytosol] => ADP [cytosol] + H+ [cytosol] + Phosphate [cytosol] + Phosphatidylglycerophosphate (dioctadec-11-enoyl, n-C18:1) [periplasm] | several | - | WP_092637574.1 | -
PPA_1pp: Inorganic diphosphatase (one proton translocation) (periplasm) | H2O [cytosol] + Diphosphate [cytosol] => 2 Phosphate [cytosol] + H+ [periplasm] | several | 3.6.1.1 | WP_092638366.1 | -
PPAt4pp: Na+/Propionate symporter (periplasm) | Sodium [periplasm] + Propionate (n-C3:0) [periplasm] => Sodium [cytosol] + Propionate (n-C3:0) [cytosol] | several | - | WP_092643029.1 | -
PROGLYabcpp: L-Prolinylglycine (Pro-Gly) transport via ABC system (periplasm) | ATP [cytosol] + H2O [cytosol] + L-Prolinylglycine [periplasm] => ADP [cytosol] + H+ [cytosol] + Phosphate [cytosol] + L-Prolinylglycine [cytosol] | several | - | WP_092640794.1 and WP_092640797.1 and WP_092640800.1 and WP_092640803.1 and WP_092640806.1 | -
PROt4pp: Na+/Proline-L symporter (periplasm) | Sodium [periplasm] + L-Proline [periplasm] => Sodium [cytosol] + L-Proline [cytosol] | several | - | WP_092643029.1 | -
PTRCabcpp: Putrescine transport via ABC system (periplasm) | ATP [cytosol] + H2O [cytosol] + Putrescine [periplasm] => ADP [cytosol] + H+ [cytosol] + Phosphate [cytosol] + Putrescine [cytosol] | several | 3.6.3.31 | WP_092639833.1 | -
PTRCORNt7pp: Putrescine/ornithine antiporter (periplasm) | Ornithine [cytosol] + Putrescine [periplasm] <=> Putrescine [cytosol] + Ornithine [periplasm] | several | - | - | -
PYDAMtpp: Pyridoxamine import | Pyridoxamine [periplasm] => Pyridoxamine [cytosol] | several | - | - | -
RIBabcpp: D-ribose transport via ABC system (periplasm) | ATP [cytosol] + H2O [cytosol] + D-Ribose [periplasm] => ADP [cytosol] + H+ [cytosol] + Phosphate [cytosol] + D-Ribose [cytosol] | several | 3.6.3.17 | WP_092640321.1 or (WP_092637900.1 and WP_092637902.1 and WP_092641483.1) or (WP_092643654.1 and WP_092643657.1 and WP_092643667.1) or (WP_092637898.1 and WP_092637900.1 and WP_092637902.1 and WP_092637904.1) or (WP_092637900.1 and WP_092637902.1 and WP_092637904.1 and WP_092641483.1) | -
XYLabcpp: D-xylose transport via ABC system (periplasm) | ATP [cytosol] + H2O [cytosol] + D-Xylose [periplasm] => ADP [cytosol] + H+ [cytosol] + Phosphate [cytosol] + D-Xylose [cytosol] | several | - | WP_092640101.1 and WP_092640103.1 and WP_092643410.1 | -
XYLUt2pp: L-xylulose transport in via proton symport (periplasm) | H+ [periplasm] + L-Xylulose [periplasm] => H+ [cytosol] + L-Xylulose [cytosol] | several | - | - | -
ASO4rt2rpp: Arsenate reversible transport via symport (periplasm) | H+ [periplasm] + Arsenate [periplasm] <=> Arsenate [cytosol] + H+ [cytosol] | several | - | WP_092639397.1 | -
ASO4t4pp: Arsenate transporter via sodium antiport (periplasm) | Arsenate [cytosol] + Sodium [periplasm] => Sodium [cytosol] + Arsenate [periplasm] | several | - | WP_092638740.1 | -
DARBt2rpp: D-arabinose transport via proton symport (periplasm) | H+ [periplasm] + D Arabinose [periplasm] => H+ [cytosol] + D Arabinose [cytosol] | several | - | - | -
DARBt3ipp: D-arabinose transport via proton antiport (periplasm) | H+ [periplasm] + D Arabinose [cytosol] => H+ [cytosol] + D Arabinose [periplasm] | several | - | WP_092643660.1 | -
MELIBt2pp: Melibiose transport in via symport (periplasm) | H+ [periplasm] + Melibiose [periplasm] => H+ [cytosol] + Melibiose [cytosol] | several | - | WP_092640827.1 | -
MELIBt3ipp: Melibiose transport in via antiport (periplasm) | Melibiose [cytosol] + H+ [periplasm] => H+ [cytosol] + Melibiose [periplasm] | several | - | WP_092643433.1 | -